Ubiquinone and other terpenoid-quinone biosynthesis in Pseudomonas stutzeri T13
Subsystem of AGORA2 Pseudomonas stutzeri T13, a genome-scale metabolic model of Pseudomonas stutzeri T13, version 2.01. It holds 20 reactions and 8 genes.
Reactions are grouped by the subsystem they have in other AGORA2 strains.

1. oxidoreductase, EC 1.14.13.-
   2-Octaprenyl-3-methyl-6-methoxy-1,4-benzoquinone + NADPH + O2 -> H2O + NADP+ + 2-Octaprenyl-3-methyl-5-hydroxy-6-methoxy-1,4-benzoquinone  (cytoplasm)
   Genes: 1210443.6.1453_16.peg

2. 3-demethylubiquinone-9 3-o-methyltransferase, EC 2.1.1.64
   S-Adenosyl-L-methionine + 2-Octaprenyl-3-methyl-5-hydroxy-6-methoxy-1,4-benzoquinone <-> S-Adenosyl-L-homocysteine + Ubiquinone-8  (cytoplasm)
   Genes: 1210443.6.2058_10.peg or 1210443.6.2940_11.peg

3. S-adenosylmethione:2-demthylmenaquinone methyltransferase (menaquinone 8)
   2-Demethylmenaquinone 8 + S-Adenosyl-L-methionine <-> S-Adenosyl-L-homocysteine + H+ + Menaquinone 8  (cytoplasm)
   Genes: 1210443.6.4068.peg

4. Chorismate pyruvate lyase, EC 4.1.3.40
   chorismate -> 4-hydroxybenzoate + Pyruvate  (cytoplasm)
   Genes: 1210443.6.4167_1.peg

5. Hydroxybenzoate octaprenyltransferase, EC 2.5.1.39
   4-hydroxybenzoate + all-trans-Octaprenyl diphosphate -> 3-Octaprenyl-4-hydroxybenzoate + Diphosphate  (cytoplasm)
   Genes: 1210443.6.4166_4.peg

6. Octaprenyl-hydroxybenzoate decarboxylase, EC 4.1.1.-
   3-Octaprenyl-4-hydroxybenzoate + H+ -> 2-Octaprenylphenol + CO2  (cytoplasm)
   Genes: 1210443.6.852_6.peg

7. 2-Octaprenylphenol hydroxylase (anaerobic)
   2-Octaprenylphenol + 2 ATP + 3 H2O + NAD+ -> 2-Octaprenyl-6-hydroxyphenol + 2 ADP + 3 H+ + NADH + 2 phosphate  (cytoplasm)

8. 2-octaprenyl-6-hydroxyphenol methylase, EC 2.1.1.222, 2.1.1.64
   2-Octaprenyl-6-hydroxyphenol + S-Adenosyl-L-methionine -> 2-Octaprenyl-6-methoxyphenol + S-Adenosyl-L-homocysteine + H+  (cytoplasm)
   Genes: 1210443.6.2058_10.peg or 1210443.6.2940_11.peg

9. 2-octaprenyl-6-methoxyphenol hydroxylase, EC 1.14.13.-
   2-Octaprenyl-6-methoxyphenol + O2 -> 2-Octaprenyl-6-methoxy-1,4-benzoquinone + H2O  (cytoplasm)
   Genes: 1210443.6.1451.peg

10. 2-octaprenyl-6-methoxyphenol hydroxylase (anaerobic), EC 1.14.13.-
   2-Octaprenyl-6-methoxyphenol + 2 ATP + 3 H2O + NAD+ -> 2-Octaprenyl-6-methoxy-1,4-benzoquinol + 2 ADP + 3 H+ + NADH + 2 phosphate  (cytoplasm)

11. 2-Octaprenyl-6-methoxy-benzoquinol methylase, EC 2.1.1.201
   2-Octaprenyl-6-methoxy-1,4-benzoquinol + S-Adenosyl-L-methionine -> 2-Octaprenyl-3-methyl-6-methoxy- 1,4-benzoquinol + S-Adenosyl-L-homocysteine + H+  (cytoplasm)

12. 2-Octaprenyl-3-methyl-6-methoxy-1,4-benzoquinol hydroxylase (anaerobic), EC 1.14.13.-
   2-Octaprenyl-3-methyl-6-methoxy- 1,4-benzoquinol + 2 ATP + 3 H2O + NAD+ -> 2-Octaprenyl-3-methyl-5-hydroxy-6-methoxy-1,4-benzoquinol + 2 ADP + 3 H+ + NADH + 2 phosphate  (cytoplasm)

13. 3-Dimethylubiquinonol 3-methyltransferase, EC 2.1.1.64
   2-Octaprenyl-3-methyl-5-hydroxy-6-methoxy-1,4-benzoquinol + S-Adenosyl-L-methionine -> S-Adenosyl-L-homocysteine + H+ + Ubiquinol-8  (cytoplasm)

14. 2 succinyl 6 hydroxy 2 4 cyclohexadiene 1 carboxylate synthase, EC 4.2.99.20, 2.2.1.9
   2-Oxoglutarate + H+ + Isochorismate <-> 2-Succinyl-6-hydroxy-2,4-cyclohexadiene-1-carboxylate + CO2 + Pyruvate  (cytoplasm)

15. O-succinylbenzoate-CoA synthase, EC 4.2.1.-
   2-Succinyl-6-hydroxy-2,4-cyclohexadiene-1-carboxylate -> H2O + o-Succinylbenzoate  (cytoplasm)

16. o-succinylbenzoate-CoA ligase, EC 6.2.1.26
   ATP + CoA + o-Succinylbenzoate -> AMP + Diphosphate + O-Succinylbenzoyl-CoA  (cytoplasm)

17. naphthoate synthase, EC 4.1.3.36
   O-Succinylbenzoyl-CoA -> CoA + 1,4-Dihydroxy-2-naphthoate  (cytoplasm)

18. 1,4-dihydroxy-2-naphthoate octaprenyltransferase, EC 2.5.1.74
   1,4-Dihydroxy-2-naphthoate + H+ + all-trans-Octaprenyl diphosphate -> 2-Demethylmenaquinol 8 + CO2 + Diphosphate  (cytoplasm)

19. S-adenosylmethione:2-demthylmenaquinole methyltransferase (menaquinone 8), EC 2.1.1.163
   2-Demethylmenaquinol 8 + S-Adenosyl-L-methionine -> S-Adenosyl-L-homocysteine + H+ + Menaquinol 8  (cytoplasm)

20. isochorismate synthase, EC 5.4.99.6
   chorismate <-> Isochorismate  (cytoplasm)